One subsystem of Path2Models BMID000000141688, a genome-scale metabolic model of Mus musculus: 1 reaction and 3 genes.
The model assigns no subsystems; reactions are grouped by the KEGG pathway of their KEGG reaction, so a group may be only a fragment of its pathway. Arrows are two-way because the pipeline did not curate directions.

reaction | equation | compartment | EC | gene rule | PMID
Isochorismate pyruvate-hydrolase | H2O + isochorismate(2-) <-> 2,3-dihydroxy-2,3-dihydrobenzoate + pyruvate | intracellular | 3.3.2.1 | MetaCyc_MGI_1913557_MONOMER or MetaCyc_MGI_1914691_MONOMER or MetaCyc_MGI_3609243_MONOMER | -

Subsystem: Biosynthesis of siderophore group nonribosomal peptides